Bifidobacterium longum infantis ATCC 15697 (SysBioengLab/iLR578): Nucleotide salvage pathway
Organism: Bifidobacterium longum subsp. infantis
4 reactions and 3 genes.

1. Adenine Phosphoribosyltransferase (ADPT), EC 2.4.2.7, 2.4.2.8
   Adenine + 5-Phospho-alpha-D-ribose 1-diphosphate => AMP + Diphosphate  (cytosol)
   Genes: Blon_1160
   KEGG R00190

2. Guanine Phosphoribosyltransferase (GUAPRT), EC 2.4.2.22, 2.4.2.7, 2.4.2.8
   Guanine + 5-Phospho-alpha-D-ribose 1-diphosphate => GMP + Diphosphate  (cytosol)
   Genes: Blon_0548
   KEGG R01229

3. Hypoxanthine Phosphoribosyltransferase (Hypoxanthine) (HXPRT), EC 2.4.2.8
   Hypoxanthine + 5-Phospho-alpha-D-ribose 1-diphosphate => IMP + Diphosphate  (cytosol)
   Genes: Blon_0548
   KEGG R01132

4. uracil phosphoribosyltransferase (UPPRT), EC 2.4.2.9
   5-Phospho-alpha-D-ribose 1-diphosphate + uracil => Diphosphate + UMP  (cytosol)
   Genes: Blon_2363
   KEGG R00966